Butanoate metabolism - Haloferax volcanii DS2
KEGG pathway hvo00650
Organism: Haloferax volcanii DS2 (Prokaryotes > Archaea > Methanobacteriota > Haloferax)
Genes are placed on KEGG's reference pathway by orthology. The organism may not use every step.
Class: Metabolism > Carbohydrate metabolism

GABA (gamma-Aminobutyrate) shunt (module M00027, partly present):
Step 1: L-Glutamate => 4-Aminobutanoate. Reaction R00261. No gene is listed for this step.
Step 2: 4-Aminobutanoate <=> Succinate semialdehyde. 4-Aminobutanoate + 2-Oxoglutarate <=> Succinate semialdehyde + L-Glutamate (R01648, EC 2.6.1.19). Catalysed by 4-aminobutyrate aminotransferase: HVO_2091, HVO_2871, HVO_B0261; 4-aminobutyrate aminotransferase / (S)-3-amino-2-methylpropionate transaminase / 5-aminovalerate transaminase: HVO_B0070.
Step 3: Succinate semialdehyde => Succinate. Succinate semialdehyde + NAD+ + H2O <=> Succinate + NADH + H+ (R00713, EC 1.2.1.16). Catalysed by succinate-semialdehyde dehydrogenase / glutarate-semialdehyde dehydrogenase: aldH5 (HVO_B0069). Alternatively: Succinate semialdehyde + NADP+ + H2O <=> Succinate + NADPH + H+ (R00714, EC 1.2.1.16, 1.2.1.79). Catalysed by succinate-semialdehyde dehydrogenase / glutarate-semialdehyde dehydrogenase: aldH5.

Ketone body biosynthesis, acetyl-CoA => acetoacetate/3-hydroxybutyrate/acetone (module M00088, partly present):
Step 1: Acetyl-CoA <=> Acetoacetyl-CoA. 2 Acetyl-CoA <=> CoA + Acetoacetyl-CoA (R00238, EC 2.3.1.9). Catalysed by acetyl-CoA C-acetyltransferase: acaB2 (HVO_1025), acaB1 (HVO_0835), acaB4 (HVO_A0522).
Step 2: Acetoacetyl-CoA + Acetyl-CoA => (S)-3-Hydroxy-3-methylglutaryl-CoA. (S)-3-Hydroxy-3-methylglutaryl-CoA + CoA <=> Acetyl-CoA + H2O + Acetoacetyl-CoA (R01978, EC 2.3.3.10). Catalysed by hydroxymethylglutaryl-CoA synthase: hmgB (HVO_2419).
Step 3: (S)-3-Hydroxy-3-methylglutaryl-CoA => Acetoacetate + Acetyl-CoA. (S)-3-Hydroxy-3-methylglutaryl-CoA <=> Acetyl-CoA + Acetoacetate (R01360, EC 4.1.3.4). Catalysed by hydroxymethylglutaryl-CoA lyase: HVO_A0568.
Step 4: Acetoacetate <=> (R)-3-Hydroxybutanoate. Reaction R01361. No gene is listed for this step.
Step 5: From the product of step 3: Acetoacetate => Acetone. Reaction R01366. No gene is listed for this step.

Further reactions:
- Succinate <=> Fumarate. Quinone + Succinate <=> Hydroquinone + Fumarate (R02164, EC 1.3.5.1). Catalysed by succinate dehydrogenase flavoprotein subunit: sdhA (HVO_2808); succinate dehydrogenase iron-sulfur subunit: sdhB (HVO_2809); succinate dehydrogenase cytochrome b subunit: sdhC (HVO_2811); succinate dehydrogenase membrane anchor subunit: sdhD (HVO_2810).
- Pyruvate => (S)-2-Acetolactate. (S)-2-Acetolactate + CO2 <=> 2 Pyruvate (R00226, EC 2.2.1.6). Catalysed by acetolactate synthase I/II/III large subunit: ilvB1 (HVO_1508), ilvB2 (HVO_A0529); acetolactate synthase I/III small subunit: ilvN (HVO_1507).
- Pyruvate => Acetyl-CoA. 2 Reduced ferredoxin + Acetyl-CoA + CO2 + 2 H+ <=> 2 Oxidized ferredoxin + Pyruvate + CoA (R01196, EC 1.2.7.1, 1.2.7.11). Catalysed by pyruvate ferredoxin oxidoreductase alpha subunit: porA (HVO_1305); pyruvate ferredoxin oxidoreductase beta subunit: porB (HVO_1304); 2-oxoglutarate/2-oxoacid ferredoxin oxidoreductase subunit alpha: korA (HVO_0888); 2-oxoglutarate/2-oxoacid ferredoxin oxidoreductase subunit beta: korB (HVO_0887).
- Crotonoyl-CoA <=> (S)-3-Hydroxybutanoyl-CoA. (S)-3-Hydroxybutanoyl-CoA <=> Crotonoyl-CoA + H2O (R03026, EC 4.2.1.150). Catalysed by short-chain-enoyl-CoA hydratase: fadA1 (HVO_1387).
- (S)-3-Hydroxybutanoyl-CoA <=> Acetoacetyl-CoA. (S)-3-Hydroxybutanoyl-CoA + NADP+ <=> Acetoacetyl-CoA + NADPH + H+ (R01976, EC 1.1.1.157). Catalysed by 3-hydroxybutyryl-CoA dehydrogenase: hbd3 (HVO_1444), hbd4 (HVO_A0524).

Compounds on the reference map, across all species:
Pyruvate; Acetyl-CoA; L-Glutamate; 2-Oxoglutarate; Succinate; Succinyl-CoA; Fumarate; Methanol; Butanoyl-CoA; Acetoacetate; Acetone; Succinate semialdehyde; Butanoic acid; Acetoacetyl-CoA; 4-Aminobutanoate; (S)-3-Hydroxy-3-methylglutaryl-CoA; (R)-Malate; Diacetyl; (R)-Acetoin; Crotonoyl-CoA; 4-Hydroxybutanoic acid; (R)-3-Hydroxybutanoate; (S)-3-Hydroxybutanoyl-CoA; Maleic acid; Butanal; (S)-Acetoin; Propan-2-ol; Vinylacetyl-CoA; Glutaconyl-1-CoA; Butanoylphosphate; 2-Hydroxyglutarate; (R,R)-Butane-2,3-diol; (S,S)-Butane-2,3-diol; 2-Hydroxyglutaryl-CoA; (R)-3-Hydroxybutanoyl-CoA; (R)-3-((R)-3-Hydroxybutanoyloxy)butanoate; (S)-2-Acetolactate; 1-Butanol; Poly-beta-hydroxybutyrate; 3-Butynoate; 3-Butyn-1-al; 3-Butyn-1-ol; 4-Hydroxybutyryl-CoA; Methyl acetate; meso-2,3-Butanediol; Propane; Butane

Related pathways:
- Glycolysis / Gluconeogenesis; Citrate cycle (TCA cycle); Alanine, aspartate and glutamate metabolism; Arginine and proline metabolism; Pyruvate metabolism; Vitamin B6 metabolism
